One subsystem of GCF_000349945.1 (allons42/eBiota), a genome-scale metabolic model of an organism or community that the file does not name: 15 reactions and 6 genes.
The model file names no subsystems; reactions are grouped by the subsystem or pathway that their identifiers have in BiGG, VMH, KEGG or MetaCyc, so a group may be only a fragment of its pathway.

- Acetoacetyl-ACP + 11 H+ + 3 Malonyl-[acyl-carrier protein] + 8 NADPH => 3 Acyl carrier protein + 3 CO2 + Decanoyl-ACP (n-C10:0ACP) + 4 H2O + 8 NADP+ in the cytosol. Fatty acid biosynthesis (n-C10:0), encoded by WP_015435603.1 or (WP_015435603.1 and WP_041657188.1).
- Decanoyl-ACP (n-C10:0ACP) + 3 H+ + Malonyl-[acyl-carrier protein] + 2 NADPH => Acyl carrier protein + CO2 + Dodecanoyl-ACP (n-C12:0ACP) + H2O + 2 NADP+ in the cytosol. Fatty acid biosynthesis (n-C12:0), encoded by WP_015435603.1 or (WP_015435603.1 and WP_041657188.1).
- Dodecanoyl-ACP (n-C12:0ACP) + 3 H+ + Malonyl-[acyl-carrier protein] + 2 NADPH => Acyl carrier protein + CO2 + H2O + Myristoyl-ACP (n-C14:0ACP) + 2 NADP+ in the cytosol. Fatty acid biosynthesis (n-C14:0), encoded by WP_015435603.1 or (WP_015435603.1 and WP_041657188.1).
- 3 H+ + Malonyl-[acyl-carrier protein] + Myristoyl-ACP (n-C14:0ACP) + 2 NADPH => Acyl carrier protein + CO2 + H2O + 2 NADP+ + Palmitoyl-ACP (n-C16:0ACP) in the cytosol. Fatty acid biosynthesis (n-C16:0), encoded by WP_015435603.1 or (WP_015435603.1 and WP_041657188.1).
- 3 H+ + Malonyl-[acyl-carrier protein] + 2 NADPH + Palmitoyl-ACP (n-C16:0ACP) => Acyl carrier protein + CO2 + H2O + 2 NADP+ + Octadecanoyl-ACP (n-C18:0ACP) in the cytosol. Fatty acid biosynthesis (n-C18:0), encoded by WP_015435603.1 or (WP_015435603.1 and WP_041657188.1).
- 3 H+ + Malonyl-[acyl-carrier protein] + 2 NADPH + Octadecanoyl-ACP (n-C18:0ACP) => Acyl carrier protein + CO2 + H2O + 2 NADP+ + Eicosanoyl-ACP (n-C20:0) in the cytosol. Fatty acid biosynthesis (n-C20:0), encoded by WP_015435603.1 or (WP_015435603.1 and WP_041657188.1).
- 2 H+ + Malonyl-[acyl-carrier protein] + NADPH + Palmitoyl-ACP (n-C16:0ACP) => Acyl carrier protein + CO2 + H2O + NADP+ + Cis-octadec-11-enoyl-[acyl-carrier protein] (n-C18:1) in the cytosol. Fatty acid biosynthesis (n-C18:1), encoded by WP_015435603.1 or (WP_015435603.1 and WP_041657188.1).
- 2 H+ + Malonyl-[acyl-carrier protein] + NADPH + Palmitoyl-ACP (n-C16:0ACP) => (R)-3-Hydroxyoctadecanoyl-[acyl-carrier protein] + Acyl carrier protein + CO2 + NADP+ in the cytosol. KAS HP2, encoded by WP_015435603.1 or (WP_015435603.1 and WP_041657188.1) or (WP_015435689.1 and WP_015451989.1).
- 2 H+ + Malonyl-[acyl-carrier protein] + Myristoyl-ACP (n-C14:0ACP) + NADPH => Acyl carrier protein + CO2 + H2O + Cis-hexadec-9-enoyl-[acyl-carrier protein] (n-C16:1) + NADP+ in the cytosol. Fatty acid biosynthesis (n-C16:1), encoded by WP_015435603.1 or (WP_015435603.1 and WP_041657188.1).
- 2 H+ + Malonyl-[acyl-carrier protein] + Myristoyl-ACP (n-C14:0ACP) + NADPH => R-3-hydroxypalmitoyl-[acyl-carrier protein] + Acyl carrier protein + CO2 + NADP+ in the cytosol. KAS HP, encoded by WP_015435603.1 or (WP_015435603.1 and WP_041657188.1).
- Dodecanoyl-ACP (n-C12:0ACP) + 2 H+ + Malonyl-[acyl-carrier protein] + NADPH => Acyl carrier protein + CO2 + H2O + NADP+ + Cis-tetradec-7-enoyl-[acyl-carrier protein] (n-C14:1) in the cytosol. Fatty acid biosynthesis (n-C14:1), encoded by WP_015435603.1 or (WP_015435603.1 and WP_041657188.1).
- Acetoacetyl-ACP + 23 H+ + 7 Malonyl-[acyl-carrier protein] + 16 NADPH => 7 Acyl carrier protein + 7 CO2 + 8 H2O + 16 NADP+ + Octadecanoyl-ACP (n-C18:0ACP) in the cytosol. C180SN, encoded by WP_015435689.1 and WP_015451989.1.
- Acetyl-CoA + 23 H+ + 8 Malonyl-CoA + 16 NADPH => 8 CO2 + 9 CoA + 7 H2O + 16 NADP+ + Octadecanoate (n-C18:0) in the cytosol. B-ketoacyl synthetase (octadecanoate) (EC 2.3.1.41), encoded by WP_015452096.1 or (WP_015436735.1 and WP_015452096.1) or (WP_015435689.1 and WP_015436735.1 and WP_015452096.1).
- Acetyl-CoA + 22 H+ + 8 Malonyl-CoA + 15 NADPH => 8 CO2 + 9 CoA + 7 H2O + 15 NADP+ + Octadecenoate (n-C18:1) in the cytosol. B-ketoacyl synthetase (n-C18:1), encoded by WP_015452096.1 or (WP_015436735.1 and WP_015452096.1) or (WP_015435689.1 and WP_015436735.1 and WP_015452096.1).
- Acetyl-CoA + 19 H+ + 7 Malonyl-CoA + 13 NADPH => 7 CO2 + 8 CoA + 6 H2O + Hexadecenoate (n-C16:1) + 13 NADP+ in the cytosol. B-ketoacyl synthetase (n-C16:1), encoded by WP_015452096.1 or (WP_015436735.1 and WP_015452096.1) or (WP_015435689.1 and WP_015436735.1 and WP_015452096.1).

Genes: WP_015435603.1, WP_041657188.1, WP_015435689.1, WP_015451989.1, WP_015452096.1, WP_015436735.1

Subsystem: Fatty acid synthesis